AGORA2 Lactobacillus rhamnosus LRHMDP2: Vitamin B6 metabolism
Organism: Lactobacillus rhamnosus LRHMDP2
8 reactions and 11 genes.
Reactions are grouped by the subsystem they have in other AGORA2 strains.

reaction | equation | compartment | EC | gene rule | PMID
4HTHRS: 4-Hydroxy-L-threonine synthase | H2O + O-Phospho-4-hydroxy-L-threonine => 4-Hydroxy-L-threonine + phosphate | cytoplasm | 4.2.3.1 | WP_005684718.1 or LRHMDP2_RS10355 | -
E4PD: Erythrose 4-phosphate dehydrogenase | D-Erythrose 4-phosphate + H2O + NAD+ <=> 4-Phospho-D-erythronate + 2 H+ + NADH | cytoplasm | 1.2.1.72 | 1203258.5.1420.peg | -
PERD: Erythronate 4-phosphate (4per) dehydrogenase | 4-Phospho-D-erythronate + NAD+ <=> H+ + NADH + 2-Oxo-3-hydroxy-4-phosphobutanoate | cytoplasm | 1.1.1.290 | 1203258.5.2882_4.peg | -
PLPS: Pyridoxine biosynthesis glutamine amidotransferase | Glyceraldehyde 3-phosphate + L-glutamine + D-ribulose 5-phosphate(2-) => L-glutamate + 3 H2O + H+ + phosphate + Pyridoxal 5-phosphate | cytoplasm | 2.4.2.- | - | -
PYDAMK: Pyridoxamine Kinase | ATP + Pyridoxamine => ADP + H+ + Pyridoxamine 5-phosphate | cytoplasm | 2.7.1.35 | WP_005715069.1 or LRHMDP2_RS11950 or LRHMDP2_RS10360 or WP_005684719.1 | -
PYAM5POr: Pyridoxamine 5-Phosphate Oxidase | H2O + O2 + Pyridoxamine 5-phosphate => Hydrogen peroxide + Ammonium + Pyridoxal 5-phosphate | cytoplasm | 1.4.3.5 | WP_015764910.1 or LRHMDP2_RS04565 | -
PYDXK: Pyridoxal Kinase | ATP + Pyridoxal => ADP + H+ + Pyridoxal 5-phosphate | cytoplasm | 2.7.1.35 | 1203258.5.265_11.peg | -
PYDXNK: Pyridoxine Kinase | ATP + Pyridoxine => ADP + H+ + Pyridoxine 5-phosphate | cytoplasm | 2.7.1.35 | WP_005715069.1 or LRHMDP2_RS11950 or LRHMDP2_RS10360 or WP_005684719.1 | -

Genes: WP_005684718.1, LRHMDP2_RS10355, 1203258.5.1420.peg, 1203258.5.2882_4.peg, WP_015764910.1, LRHMDP2_RS04565, WP_005715069.1, LRHMDP2_RS11950, LRHMDP2_RS10360, WP_005684719.1, 1203258.5.265_11.peg